Rectum.out.p_ctg.gfa.seq.fa.len.circular.fa.143 (ParkinsonLab/ChickenGIT_modeling): palmitate biosynthesis II (type II fatty acid synthase)
Organism: an organism or community that the file does not name
84 reactions and 7 genes.

reaction | equation | compartment | EC | gene rule | PMID
Butanoate:CoA ligase (AMP-forming) | ATP + CoA + Butyrate -> PPi + H+ + AMP + Butyryl-CoA | cytosol | 6.2.1.2, 6.2.1.3 | Rectum_out_p_ctg_gfa_seq_fa_len_circular_1180293_1178707 | -
Palmitate:CoA ligase (AMP-forming) | ATP + CoA + Palmitate -> PPi + H+ + AMP + Palmitoyl-CoA | cytosol | 6.2.1.2, 6.2.1.3 | Rectum_out_p_ctg_gfa_seq_fa_len_circular_1180293_1178707 | -
FACOAL140(ISO) | ATP + CoA + fa1 -> PPi + AMP + fa1coa | cytosol | 6.2.1.2, 6.2.1.3 | Rectum_out_p_ctg_gfa_seq_fa_len_circular_1180293_1178707 | -
FACOAL150(anteiso) | ATP + CoA + fa4 -> PPi + AMP + fa4coa | cytosol | 6.2.1.2, 6.2.1.3 | Rectum_out_p_ctg_gfa_seq_fa_len_circular_1180293_1178707 | -
FACOAL150(ISO) | ATP + CoA + fa3 -> PPi + AMP + fa3coa | cytosol | 6.2.1.2, 6.2.1.3 | Rectum_out_p_ctg_gfa_seq_fa_len_circular_1180293_1178707 | -
FACOAL160(ISO) | ATP + CoA + fa6 -> PPi + AMP + fa6coa | cytosol | 6.2.1.2, 6.2.1.3 | Rectum_out_p_ctg_gfa_seq_fa_len_circular_1180293_1178707 | -
FACOAL170(anteiso) | ATP + CoA + fa12 -> PPi + AMP + fa12coa | cytosol | 6.2.1.2, 6.2.1.3 | Rectum_out_p_ctg_gfa_seq_fa_len_circular_1180293_1178707 | -
FACOAL170(ISO) | ATP + CoA + fa11 -> PPi + AMP + fa11coa | cytosol | 6.2.1.2, 6.2.1.3 | Rectum_out_p_ctg_gfa_seq_fa_len_circular_1180293_1178707 | -
Dodecanoyl-[acyl-carrier protein]:malonyl-CoA C-acyltransferase(decarboxylating, oxoacyl- and enoyl-reducing) | H+ + NADH + (2E)-Dodecenoyl-[acp] -> NAD + Dodecanoyl-ACP | cytosol | 2.3.1.85, 2.3.1.86 | Rectum_out_p_ctg_gfa_seq_fa_len_circular_1114709_1113936 or Rectum_out_p_ctg_gfa_seq_fa_len_circular_1121411_1120749 or Rectum_out_p_ctg_gfa_seq_fa_len_circular_1323579_1325201 | -
dodecanoyl-[acyl-carrier-protein]:malonyl-[acyl-carrier-protein] C-acyltransferase (decarboxylating) | H+ + Dodecanoyl-ACP + Malonyl-acyl-carrierprotein- -> CO2 + 3-oxotetradecanoyl-acp + ACP | cytosol | 2.3.1.179, 2.3.1.41 | Rectum_out_p_ctg_gfa_seq_fa_len_circular_1120634_1119411 or Rectum_out_p_ctg_gfa_seq_fa_len_circular_1121411_1120749 or Rectum_out_p_ctg_gfa_seq_fa_len_circular_1123382_1122471 or Rectum_out_p_ctg_gfa_seq_fa_len_circular_1323579_1325201 | -
Dodecanoyl-[acyl-carrier-protein] hydrolase | H2O + Dodecanoyl-ACP -> H+ + ACP + ddca | cytosol | 3.1.2.21 | Rectum_out_p_ctg_gfa_seq_fa_len_circular_644112_646382 | -
acyl-coenzyme A ligase | ATP + CoA + ddca -> PPi + H+ + AMP + Lauroyl-CoA | cytosol | 6.2.1.2, 6.2.1.3 | Rectum_out_p_ctg_gfa_seq_fa_len_circular_1180293_1178707 | -
(3R)-3-Hydroxybutanoyl-[acyl-carrier-protein] hydro-lyase | (R)-3-Hydroxybutanoyl-[acyl-carrier protein] -> H2O + But-2-enoyl-[acyl-carrier protein] | cytosol | 4.2.1.59, 4.2.1.58, 4.2.1.60, 4.2.1.61 | - | -
Butyryl-[acyl-carrier protein]:malonyl-CoA C-acyltransferase(decarboxylating, oxoacyl- and enoyl-reducing) | H+ + NADH + But-2-enoyl-[acyl-carrier protein] -> NAD + Butyryl-ACP | cytosol | 2.3.1.85, 2.3.1.86 | Rectum_out_p_ctg_gfa_seq_fa_len_circular_1114709_1113936 or Rectum_out_p_ctg_gfa_seq_fa_len_circular_1121411_1120749 or Rectum_out_p_ctg_gfa_seq_fa_len_circular_1323579_1325201 | -
butyryl-[acyl-carrier protein]:malonyl-[acyl-carrier-protein] C-acyltransferase (decarboxylating) | H+ + Butyryl-ACP + Malonyl-acyl-carrierprotein- -> CO2 + 3-Oxohexanoyl-[acp] + ACP | cytosol | 2.3.1.179, 2.3.1.41 | Rectum_out_p_ctg_gfa_seq_fa_len_circular_1120634_1119411 or Rectum_out_p_ctg_gfa_seq_fa_len_circular_1121411_1120749 or Rectum_out_p_ctg_gfa_seq_fa_len_circular_1123382_1122471 or Rectum_out_p_ctg_gfa_seq_fa_len_circular_1323579_1325201 | -
3-hydroxyacyl-[acyl-carrier-protein] dehydratase (n-C4:0) | (R)-3-Hydroxyacyl-[acyl-carrier protein] <-> H2O + But-2-enoyl-[acyl-carrier protein] | cytosol | 4.2.1.59, 4.2.1.58, 4.2.1.60, 4.2.1.61 | - | -
(3R)-3-Hydroxybutanoyl-[acyl-carrier-protein] hydro-lyase | D-3-Hydroxyhexanoyl-[acp] <-> H2O + (2E)-Hexenoyl-[acp] | cytosol | 2.3.1.85, 2.3.1.86 | Rectum_out_p_ctg_gfa_seq_fa_len_circular_1121411_1120749 or Rectum_out_p_ctg_gfa_seq_fa_len_circular_1323579_1325201 | -
Hexanoyl-[acyl-carrier protein]:malonyl-CoA C-acyltransferase(decarboxylating, oxoacyl- and enoyl-reducing) | H+ + NADH + (2E)-Hexenoyl-[acp] -> NAD + Hexanoyl-ACP | cytosol | 2.3.1.85, 2.3.1.86 | Rectum_out_p_ctg_gfa_seq_fa_len_circular_1114709_1113936 or Rectum_out_p_ctg_gfa_seq_fa_len_circular_1121411_1120749 or Rectum_out_p_ctg_gfa_seq_fa_len_circular_1323579_1325201 | -
hexanoyl-[acyl-carrier protein]:malonyl-[acyl-carrier-protein] C-acyltransferase (decarboxylating) | H+ + Hexanoyl-ACP + Malonyl-acyl-carrierprotein- -> CO2 + 3-oxooctanoyl-acp + ACP | cytosol | 2.3.1.179, 2.3.1.41 | Rectum_out_p_ctg_gfa_seq_fa_len_circular_1120634_1119411 or Rectum_out_p_ctg_gfa_seq_fa_len_circular_1121411_1120749 or Rectum_out_p_ctg_gfa_seq_fa_len_circular_1123382_1122471 or Rectum_out_p_ctg_gfa_seq_fa_len_circular_1323579_1325201 | -
(3R)-3-Hydroxypalmitoyl-[acyl-carrier-protein] hydro-lyase | R-3-hydroxypalmitoyl-acyl-carrierprotein- <-> H2O + (2E)-Hexadecenoyl-[acp] | cytosol | 2.3.1.85, 2.3.1.86 | Rectum_out_p_ctg_gfa_seq_fa_len_circular_1121411_1120749 or Rectum_out_p_ctg_gfa_seq_fa_len_circular_1323579_1325201 | -
Hexadecanoyl-[acyl-carrier protein]:malonyl-CoA C-acyltransferase(decarboxylating, oxoacyl- and enoyl-reducing) | H+ + NADH + (2E)-Hexadecenoyl-[acp] -> NAD + hexadecanoyl-acp | cytosol | 2.3.1.85, 2.3.1.86 | Rectum_out_p_ctg_gfa_seq_fa_len_circular_1114709_1113936 or Rectum_out_p_ctg_gfa_seq_fa_len_circular_1121411_1120749 or Rectum_out_p_ctg_gfa_seq_fa_len_circular_1323579_1325201 | -
trans hexadecenoyl-[acp] reductase | H+ + NADH + (2E)-Hexadecenoyl-[acp] -> NAD + Palmitoyl-ACP | cytosol | 1.3.1.9 | Rectum_out_p_ctg_gfa_seq_fa_len_circular_1114709_1113936 | -
3-oxoacyl-[acyl-carrier-protein] synthase (n-C18:0) | H+ + Malonyl-acyl-carrierprotein- + Palmitoyl-ACP -> CO2 + ACP + 3-Oxooctadecanoyl-[acyl-carrier protein] | cytosol | 2.3.1.179, 2.3.1.41 | Rectum_out_p_ctg_gfa_seq_fa_len_circular_1120634_1119411 | -
(3R)-3-Hydroxybutanoyl-[acyl-carrier-protein] hydro-lyase | (R)-3-Hydroxydecanoyl-[acyl-carrier protein] <-> H2O + (2E)-Decenoyl-[acp] | cytosol | 2.3.1.85, 2.3.1.86 | Rectum_out_p_ctg_gfa_seq_fa_len_circular_1121411_1120749 or Rectum_out_p_ctg_gfa_seq_fa_len_circular_1323579_1325201 | -
Decanoyl-[acyl-carrier protein]:malonyl-CoA C-acyltransferase(decarboxylating, oxoacyl- and enoyl-reducing) | H+ + NADH + (2E)-Decenoyl-[acp] -> NAD + Decanoyl-ACP | cytosol | 2.3.1.85, 2.3.1.86 | Rectum_out_p_ctg_gfa_seq_fa_len_circular_1114709_1113936 or Rectum_out_p_ctg_gfa_seq_fa_len_circular_1121411_1120749 or Rectum_out_p_ctg_gfa_seq_fa_len_circular_1323579_1325201 | -
Decanoyl-[acyl-carrier protein]:malonyl-[acyl-carrier-protein] C-acyltransferase (decarboxylating) | H+ + Decanoyl-ACP + Malonyl-acyl-carrierprotein- -> CO2 + 3-oxododecanoyl-acp + ACP | cytosol | 2.3.1.179, 2.3.1.41 | Rectum_out_p_ctg_gfa_seq_fa_len_circular_1120634_1119411 or Rectum_out_p_ctg_gfa_seq_fa_len_circular_1121411_1120749 or Rectum_out_p_ctg_gfa_seq_fa_len_circular_1123382_1122471 or Rectum_out_p_ctg_gfa_seq_fa_len_circular_1323579_1325201 | -
fatty-acyl-ACP hydrolase | H2O + Decanoyl-ACP -> H+ + ACP + Decanoate | cytosol | 3.1.2.14 | - | -
fatty-acid--CoA ligase (decanoate), peroxisomal | ATP + CoA + Decanoate -> PPi + H+ + AMP + Decanoyl-CoA | cytosol | 6.2.1.2, 6.2.1.3 | Rectum_out_p_ctg_gfa_seq_fa_len_circular_1180293_1178707 | -
(3R)-3-Hydroxybutanoyl-[acyl-carrier-protein] hydro-lyase | (R)-3-Hydroxyoctanoyl-[acyl-carrier protein] -> H2O + (2E)-Octenoyl-[acp] | cytosol | 2.3.1.85, 2.3.1.86 | Rectum_out_p_ctg_gfa_seq_fa_len_circular_1121411_1120749 or Rectum_out_p_ctg_gfa_seq_fa_len_circular_1323579_1325201 | -
Octanoyl-[acyl-carrier protein]:malonyl-CoA C-acyltransferase(decarboxylating, oxoacyl- and enoyl-reducing) | H+ + NADH + (2E)-Octenoyl-[acp] -> NAD + Octanoyl-ACP | cytosol | 2.3.1.85, 2.3.1.86 | Rectum_out_p_ctg_gfa_seq_fa_len_circular_1114709_1113936 or Rectum_out_p_ctg_gfa_seq_fa_len_circular_1121411_1120749 or Rectum_out_p_ctg_gfa_seq_fa_len_circular_1323579_1325201 | -
Octanoyl-[acyl-carrier protein]:malonyl-[acyl-carrier-protein] C-acyltransferase (decarboxylating) | H+ + Octanoyl-ACP + Malonyl-acyl-carrierprotein- -> CO2 + 3-oxodecanoyl-acp + ACP | cytosol | 2.3.1.179, 2.3.1.41 | Rectum_out_p_ctg_gfa_seq_fa_len_circular_1120634_1119411 or Rectum_out_p_ctg_gfa_seq_fa_len_circular_1121411_1120749 or Rectum_out_p_ctg_gfa_seq_fa_len_circular_1123382_1122471 or Rectum_out_p_ctg_gfa_seq_fa_len_circular_1323579_1325201 | -
fatty-acyl-ACP hydrolase | H2O + Octanoyl-ACP -> H+ + ACP + octanoate | cytosol | 3.1.2.14 | - | -
octanoyl-CoA ligase | ATP + CoA + octanoate -> PPi + H+ + AMP + Octanoyl-CoA | cytosol | 6.2.1.2, 6.2.1.3 | Rectum_out_p_ctg_gfa_seq_fa_len_circular_1180293_1178707 | -
(3R)-3-Hydroxypalmitoyl-[acyl-carrier-protein] hydro-lyase | HMA <-> H2O + (2E)-Tetradecenoyl-[acp] | cytosol | 2.3.1.85, 2.3.1.86 | Rectum_out_p_ctg_gfa_seq_fa_len_circular_1121411_1120749 or Rectum_out_p_ctg_gfa_seq_fa_len_circular_1323579_1325201 | -
Tetradecanoyl-[acyl-carrier protein]:malonyl-CoA C-acyltransferase(decarboxylating, oxoacyl- and enoyl-reducing) | H+ + NADH + (2E)-Tetradecenoyl-[acp] -> NAD + Myristoyl-ACP | cytosol | 2.3.1.85, 2.3.1.86 | Rectum_out_p_ctg_gfa_seq_fa_len_circular_1114709_1113936 or Rectum_out_p_ctg_gfa_seq_fa_len_circular_1121411_1120749 or Rectum_out_p_ctg_gfa_seq_fa_len_circular_1323579_1325201 | -
Tetradecanoyl-[acyl-carrier protein]:malonyl-[acyl-carrier-protein] C-acyltransferase (decarboxylating) | H+ + Myristoyl-ACP + Malonyl-acyl-carrierprotein- -> CO2 + 3-oxohexadecanoyl-acp + ACP | cytosol | 2.3.1.179, 2.3.1.41 | Rectum_out_p_ctg_gfa_seq_fa_len_circular_1120634_1119411 or Rectum_out_p_ctg_gfa_seq_fa_len_circular_1121411_1120749 or Rectum_out_p_ctg_gfa_seq_fa_len_circular_1123382_1122471 or Rectum_out_p_ctg_gfa_seq_fa_len_circular_1323579_1325201 | -
fatty-acyl-ACP hydrolase | H2O + Myristoyl-ACP -> H+ + ACP + Myristic acid | cytosol | 3.1.2.14 | - | -
acyl-coenzyme A ligase | ATP + CoA + Myristic acid -> PPi + H+ + AMP + Myristoyl-CoA | cytosol | 6.2.1.2, 6.2.1.3 | Rectum_out_p_ctg_gfa_seq_fa_len_circular_1180293_1178707 | -
acyl-[acyl-carrier-protein]:NAD+ oxidoreductase | H+ + NADH + trans-2,3-Dehydroacyl-[acyl-carrier protein] -> NAD + Acyl-[acyl-carrier protein] | cytosol | 1.3.1.9 | Rectum_out_p_ctg_gfa_seq_fa_len_circular_1114709_1113936 | -
(3R)-3-Hydroxypalmitoyl-[acyl-carrier protein] hydro-lyase | R-3-hydroxypalmitoyl-acyl-carrierprotein- <-> H2O + 2-Hexadecenoyl-[acyl-carrier protein] | cytosol | 4.2.1.59, 4.2.1.58, 4.2.1.60, 4.2.1.61 | - | -
rxn07579 | H+ + NADH + (2E)-Octadecenoyl-[acp] -> NAD + Stearoyl-[acyl-carrier protein] | cytosol | 1.3.1.9 | Rectum_out_p_ctg_gfa_seq_fa_len_circular_1114709_1113936 | -
RXN-9548 | H2O + Stearoyl-[acyl-carrier protein] -> H+ + ACP + ocdca | cytosol | 3.1.2.14 | - | -
acyl-coenzyme A ligase | ATP + CoA + ocdca -> PPi + H+ + AMP + strcoa | cytosol | 6.2.1.2, 6.2.1.3 | Rectum_out_p_ctg_gfa_seq_fa_len_circular_1180293_1178707 | -
3-hydroxyacyl-[acyl-carrier-protein] dehydratase (n-C12:1) | (R)-3-hydroxy-cis-dodec-5-enoyl-[acyl-carrier protein] -> H2O + trans-3-cis-5-dodecenoyl-[acyl-carrier protein] | cytosol | 4.2.1.59, 4.2.1.58, 4.2.1.60, 4.2.1.61 | - | -
enoyl-[acyl-carrier-protein] reductase (NADH) (n-C12:1) | H+ + NADH + trans-3-cis-5-dodecenoyl-[acyl-carrier protein] <-> NAD + cis-dodec-5-enoyl-[acyl-carrier protein] | cytosol | 1.3.1.9 | Rectum_out_p_ctg_gfa_seq_fa_len_circular_1114709_1113936 | -
3-oxoacyl-[acyl-carrier-protein] synthase (n-C14:1) | H+ + Malonyl-acyl-carrierprotein- + cis-dodec-5-enoyl-[acyl-carrier protein] -> CO2 + ACP + 3-oxo-cis-myristol-7-eoyl-[acyl-carrier protein] | cytosol | 2.3.1.179, 2.3.1.41 | Rectum_out_p_ctg_gfa_seq_fa_len_circular_1120634_1119411 | -
3-hydroxyacyl-[acyl-carrier-protein] dehydratase (n-C14:1) | (R)-3-hydroxy-cis-myristol-7-eoyl-[acyl-carrier protein] -> H2O + trans-3-cis-7-myristoleoyl-[acyl-carrier protein] | cytosol | 4.2.1.59, 4.2.1.58, 4.2.1.60, 4.2.1.61 | - | -
enoyl-[acyl-carrier-protein] reductase (NADH) (n-C14:1) | H+ + NADH + trans-3-cis-7-myristoleoyl-[acyl-carrier protein] <-> NAD + Tetradecenoyl-ACP | cytosol | 1.3.1.9 | Rectum_out_p_ctg_gfa_seq_fa_len_circular_1114709_1113936 | -
3-oxoacyl-[acyl-carrier-protein] synthase (n-C16:1) | H+ + Malonyl-acyl-carrierprotein- + Tetradecenoyl-ACP -> CO2 + ACP + 3-oxo-cis-palm-9-eoyl-[acyl-carrier protein] | cytosol | 2.3.1.179, 2.3.1.41 | Rectum_out_p_ctg_gfa_seq_fa_len_circular_1120634_1119411 | -
3-hydroxyacyl-[acyl-carrier-protein] dehydratase (n-C16:1) | (R)-3-hydroxy-cis-palm-9-eoyl-[acyl-carrier protein] -> H2O + trans-3-cis-9-palmitoleoyl-[acyl-carrier protein] | cytosol | 4.2.1.59, 4.2.1.58, 4.2.1.60, 4.2.1.61 | - | -
enoyl-[acyl-carrier-protein] reductase (NADH) (n-C16:1) | H+ + NADH + trans-3-cis-9-palmitoleoyl-[acyl-carrier protein] <-> NAD + Hexadecenoyl-ACP | cytosol | 1.3.1.9 | Rectum_out_p_ctg_gfa_seq_fa_len_circular_1114709_1113936 | -
3-oxoacyl-[acyl-carrier-protein] synthase (n-C18:1) | H+ + Malonyl-acyl-carrierprotein- + Hexadecenoyl-ACP -> CO2 + ACP + 3-oxo-cis-vacc-11-enoyl-[acyl-carrier protein] | cytosol | 2.3.1.179, 2.3.1.41 | Rectum_out_p_ctg_gfa_seq_fa_len_circular_1120634_1119411 | -
3-hydroxyacyl-[acyl-carrier-protein] dehydratase (n-C18:0) | R-3-Hydroxyoctadecanoyl-acyl-carrierprotein- -> H2O + trans-octadec-2-enoyl-[acyl-carrier protein] | cytosol | 4.2.1.59, 4.2.1.58, 4.2.1.60, 4.2.1.61 | - | -
3-hydroxyacyl-[acyl-carrier-protein] dehydratase (n-C18:1) | (R)-3-hydroxy-cis-vacc-11-enoyl-[acyl-carrier protein] -> H2O + trans-3-cis-11-vacceoyl-[acyl-carrier protein] | cytosol | 4.2.1.59, 4.2.1.58, 4.2.1.60, 4.2.1.61 | - | -
enoyl-[acyl-carrier-protein] reductase (NADH) (n-C18:1) | H+ + NADH + trans-3-cis-11-vacceoyl-[acyl-carrier protein] <-> NAD + Octadecenoyl-ACP | cytosol | 1.3.1.9 | Rectum_out_p_ctg_gfa_seq_fa_len_circular_1114709_1113936 | -
3-oxoacyl-[acyl-carrier-protein] synthase (n-C12:1) | H+ + Malonyl-acyl-carrierprotein- + cis-dec-3-enoyl-[acyl-carrier protein] -> CO2 + ACP + 3-oxo-cis-dodec-5-enoyl-[acyl-carrier protein] | cytosol | 2.3.1.179, 2.3.1.41 | Rectum_out_p_ctg_gfa_seq_fa_len_circular_1120634_1119411 | -
fatty-acid-CoA ligase (decanoate transport via vectoral Co-A coupling) | ATP [cytosol] + CoA [cytosol] + H+ [extracellular space] + Decanoate [extracellular space] -> PPi [cytosol] + 2 H+ [cytosol] + AMP [cytosol] + Decanoyl-CoA [cytosol] | several | 6.2.1.2, 6.2.1.3 | Rectum_out_p_ctg_gfa_seq_fa_len_circular_1180293_1178707 | -
fatty-acid-CoA ligase (dodecanoate transport via vectoral Co-A coupling) | ATP [cytosol] + CoA [cytosol] + H+ [extracellular space] + ddca [extracellular space] -> PPi [cytosol] + 2 H+ [cytosol] + AMP [cytosol] + Lauroyl-CoA [cytosol] | several | 6.2.1.2, 6.2.1.3 | Rectum_out_p_ctg_gfa_seq_fa_len_circular_1180293_1178707 | -
fatty-acid-CoA ligase (tetradecanoate transport via vectoral Co-A coupling) | ATP [cytosol] + CoA [cytosol] + H+ [extracellular space] + Myristic acid [extracellular space] -> PPi [cytosol] + 2 H+ [cytosol] + AMP [cytosol] + Myristoyl-CoA [cytosol] | several | 6.2.1.2, 6.2.1.3 | Rectum_out_p_ctg_gfa_seq_fa_len_circular_1180293_1178707 | -
fatty-acid-CoA ligase (tetradecenoate transport via vectoral Co-A coupling) | ATP [cytosol] + CoA [cytosol] + H+ [extracellular space] + tetradecenoate [extracellular space] -> PPi [cytosol] + H+ [cytosol] + AMP [cytosol] + Tetradecenoyl-CoA [cytosol] | several | 6.2.1.2, 6.2.1.3 | Rectum_out_p_ctg_gfa_seq_fa_len_circular_1180293_1178707 | -
fatty-acid-CoA ligase (hexadecanoate transport via vectoral Co-A coupling) | ATP [cytosol] + CoA [cytosol] + H+ [extracellular space] + Palmitate [extracellular space] -> PPi [cytosol] + 2 H+ [cytosol] + AMP [cytosol] + Palmitoyl-CoA [cytosol] | several | 6.2.1.2, 6.2.1.3 | Rectum_out_p_ctg_gfa_seq_fa_len_circular_1180293_1178707 | -
fatty-acid-CoA ligase (hexadecenoate transport via vectoral Co-A coupling) | ATP [cytosol] + CoA [cytosol] + H+ [extracellular space] + hexadecenoate [extracellular space] -> PPi [cytosol] + H+ [cytosol] + AMP [cytosol] + Hexadecenoyl-CoA [cytosol] | several | 6.2.1.2, 6.2.1.3 | Rectum_out_p_ctg_gfa_seq_fa_len_circular_1180293_1178707 | -
fatty-acid-CoA ligase (octadecanoate transport via vectoral Co-A coupling) | ATP [cytosol] + CoA [cytosol] + H+ [extracellular space] + ocdca [extracellular space] -> PPi [cytosol] + 2 H+ [cytosol] + AMP [cytosol] + strcoa [cytosol] | several | 6.2.1.2, 6.2.1.3 | Rectum_out_p_ctg_gfa_seq_fa_len_circular_1180293_1178707 | -
fatty-acid-CoA ligase (octadecenoate transport via vectoral Co-A coupling) | ATP [cytosol] + CoA [cytosol] + H+ [extracellular space] + octadecenoate [extracellular space] -> PPi [cytosol] + H+ [cytosol] + AMP [cytosol] + Octadecenoyl-CoA [cytosol] | several | 6.2.1.2, 6.2.1.3 | Rectum_out_p_ctg_gfa_seq_fa_len_circular_1180293_1178707 | -
fatty-acid-CoA ligase (hexanoate transport via vectoral Co-A coupling) | ATP [cytosol] + CoA [cytosol] + H+ [extracellular space] + Hexanoate [extracellular space] -> PPi [cytosol] + 2 H+ [cytosol] + AMP [cytosol] + Hexanoyl-CoA [cytosol] | several | 6.2.1.2, 6.2.1.3 | Rectum_out_p_ctg_gfa_seq_fa_len_circular_1180293_1178707 | -
fatty-acid-CoA ligase (octanoate transport via vectoral Co-A coupling) | ATP [cytosol] + CoA [cytosol] + H+ [extracellular space] + octanoate [extracellular space] -> PPi [cytosol] + 2 H+ [cytosol] + AMP [cytosol] + Octanoyl-CoA [cytosol] | several | 6.2.1.2, 6.2.1.3 | Rectum_out_p_ctg_gfa_seq_fa_len_circular_1180293_1178707 | -
fatty-acid--CoA ligase (octadecynoate) | ATP + CoA + octadecynoate -> PPi + AMP + Octadecynoyl-CoA | cytosol | 6.2.1.2, 6.2.1.3 | Rectum_out_p_ctg_gfa_seq_fa_len_circular_1180293_1178707 | -
fatty-acyl-ACP hydrolase | H2O + Octadecanoyl-ACP -> H+ + ACP + ocdca | cytosol | 3.1.2.14 | - | -
fatty-acid--CoA ligase (Iso-C16:1) | ATP + CoA + Fatty acid (Iso-C16:1) <-> PPi + H+ + AMP + Iso-C16:1 CoA | cytosol | 6.2.1.2, 6.2.1.3 | Rectum_out_p_ctg_gfa_seq_fa_len_circular_1180293_1178707 | -
fatty-acid--CoA ligase (anteiso-C17:1) | ATP + CoA + Fatty acid (Anteiso-C17:1) <-> PPi + H+ + AMP + Anteiso-C17:1 CoA | cytosol | 6.2.1.2, 6.2.1.3 | Rectum_out_p_ctg_gfa_seq_fa_len_circular_1180293_1178707 | -
fatty-acid--CoA ligase (Iso-C17:1) | ATP + CoA + Fatty acid (Iso-C17:1) <-> PPi + H+ + AMP + Iso-C17:1 CoA | cytosol | 6.2.1.2, 6.2.1.3 | Rectum_out_p_ctg_gfa_seq_fa_len_circular_1180293_1178707 | -
fatty-acid--CoA ligase (Iso-C14:0) | ATP + CoA + fa1 -> PPi + AMP + Iso-C14:0 CoA | cytosol | 6.2.1.2, 6.2.1.3 | Rectum_out_p_ctg_gfa_seq_fa_len_circular_1180293_1178707 | -
fatty-acid--CoA ligase (anteiso-C15:0) | ATP + CoA + fa4 -> PPi + AMP + Anteiso-C15:0 CoA | cytosol | 6.2.1.2, 6.2.1.3 | Rectum_out_p_ctg_gfa_seq_fa_len_circular_1180293_1178707 | -
fatty-acid--CoA ligase (Iso-C15:0) | ATP + CoA + fa3 -> PPi + AMP + Iso-C15:0 CoA | cytosol | 6.2.1.2, 6.2.1.3 | Rectum_out_p_ctg_gfa_seq_fa_len_circular_1180293_1178707 | -
fatty-acid--CoA ligase (Iso-C16:0) | ATP + CoA + fa6 -> PPi + AMP + Iso-C16:0 CoA | cytosol | 6.2.1.2, 6.2.1.3 | Rectum_out_p_ctg_gfa_seq_fa_len_circular_1180293_1178707 | -
fatty-acid--CoA ligase (Iso-C17:0) | ATP + CoA + fa11 -> PPi + AMP + Iso-C17:0 CoA | cytosol | 6.2.1.2, 6.2.1.3 | Rectum_out_p_ctg_gfa_seq_fa_len_circular_1180293_1178707 | -
acyl coa transferase (c18:1(c9)) | ATP + CoA + Oleate -> PPi + H+ + AMP + cis-octadec-9-enoyl-coa | cytosol | 6.2.1.2, 6.2.1.3 | Rectum_out_p_ctg_gfa_seq_fa_len_circular_1180293_1178707 | -
b-ketoacyl synthetase (Iso-C14:0) | 12 H+ + 8 NADPH + 4 Malonyl-acyl-carrierprotein- + Iso-C6:0 ACP -> 4 H2O + 8 NADP + 4 CO2 + 4 ACP + Iso-C14:0 ACP | cytosol | 2.3.1.179, 2.3.1.41 | Rectum_out_p_ctg_gfa_seq_fa_len_circular_1120634_1119411 | -
b-ketoacyl synthetase (Iso-C15:0) | 12 H+ + 8 NADPH + 4 Malonyl-acyl-carrierprotein- + Iso-C7:0 ACP -> 4 H2O + 8 NADP + 4 CO2 + 4 ACP + iso-C15:0 ACP | cytosol | 2.3.1.179, 2.3.1.41 | Rectum_out_p_ctg_gfa_seq_fa_len_circular_1120634_1119411 | -
b-ketoacyl synthetase (C15:0) | 15 H+ + 10 NADPH + 5 Malonyl-acyl-carrierprotein- + Fatty Acid (n-C5:0 ACP) -> 5 H2O + 10 NADP + 5 CO2 + 5 ACP + pentadecanoyl-ACP (n-C15:0ACP) | cytosol | 2.3.1.179, 2.3.1.41 | Rectum_out_p_ctg_gfa_seq_fa_len_circular_1120634_1119411 | -
b-ketoacyl synthetase (Iso-C16:0) | 15 H+ + 10 NADPH + 5 Malonyl-acyl-carrierprotein- + Iso-C6:0 ACP -> 5 H2O + 10 NADP + 5 CO2 + 5 ACP + Iso-C16:0 ACP | cytosol | 2.3.1.179, 2.3.1.41 | Rectum_out_p_ctg_gfa_seq_fa_len_circular_1120634_1119411 | -
b-ketoacyl synthetase (C17:0) | 18 H+ + 12 NADPH + 6 Malonyl-acyl-carrierprotein- + Fatty Acid (n-C5:0 ACP) -> 6 H2O + 12 NADP + 6 CO2 + 6 ACP + heptadecanoyl-ACP (n-C17:0ACP) | cytosol | 2.3.1.179, 2.3.1.41 | Rectum_out_p_ctg_gfa_seq_fa_len_circular_1120634_1119411 | -
MALONYL-ACPDECARBOX-RXN | H+ + Malonyl-acyl-carrierprotein- -> CO2 + Acetyl-ACP | cytosol | 2.3.1.179, 2.3.1.41 | Rectum_out_p_ctg_gfa_seq_fa_len_circular_1120634_1119411 | -
Acyl-[acyl-carrier-protein]:malonyl-[acyl-carrier-protein] C-acyltransferase (decarboxylating) | H+ + Malonyl-acyl-carrierprotein- + Acetyl-ACP -> CO2 + Acetoacetyl-ACP + ACP | cytosol | 2.3.1.179, 2.3.1.41 | Rectum_out_p_ctg_gfa_seq_fa_len_circular_1120634_1119411 or Rectum_out_p_ctg_gfa_seq_fa_len_circular_1121411_1120749 or Rectum_out_p_ctg_gfa_seq_fa_len_circular_1123382_1122471 or Rectum_out_p_ctg_gfa_seq_fa_len_circular_1323579_1325201 | -